AGORA2 Enterococcus faecalis 7330082 2, a genome-scale metabolic model of Enterococcus faecalis 7330082 2: subsystems with one or two reactions

- 2-Hydroxymuconate <=> 4-Oxalocrotonate in the cytosol. 4-oxalocrotonate tautomerase (EC 5.3.2.6), encoded by Q9Q_RS11260.
Subsystem: Benzoate degradation

- 4-nitrophenyl phosphate(2-) + H2O => H+ + phosphate + 4-Hydroxynitrobenzene, p-Nitrophenol in the cytosol. 4-Nitrophenyl phosphate phosphohydrolase (EC 3.1.3.1, 3.1.3.2, 3.1.3.41), encoded by Q9Q_RS14880.
Subsystem: Aminobenzoate degradation

- L-ascorbate-6-phosphate + H2O => 3-keto-L-gulonate-6-phosphate + H+ in the cytosol. L-ascorbate 6-phosphate lactonase (EC 3.1.1.-), encoded by Q9Q_RS03910.
Subsystem: Ascorbate and aldarate metabolism

- Holocarboxylase (biotin covalent bound to Lys residue of apoC) + ATP + Bicarbonate => ADP + Carboxybiotin-carboxyl-carrier protein + H+ + phosphate in the cytosol. biotin-carboxyl-carrier-protein:carbon-dioxide ligase (ADP-forming), encoded by unknown gene and Q9Q_RS16090 and Q9Q_RS11160 and Q9Q_RS11150.
Subsystem: Biotin metabolism

- dTTP + D-Glucose 1-phosphate + H+ => dTDP-glucose(2-) + Diphosphate in the cytosol. Glucose-1-Phosphate Thymidylyltransferase (EC 2.7.7.24), encoded by Q9Q_RS13755.
- dTDP-glucose(2-) => dTDP-4-dehydro-6-deoxy-alpha-D-glucose(2-) + H2O in the cytosol. DTDPglucose 4, 6-Dehydratase (EC 4.2.1.46), encoded by Q9Q_RS13765.
Subsystem: Nucleotide sugar metabolism

- H2O + Lactulose => D-Fructose + D-Galactose in the cytosol. B-galactosidase (Lactulose), encoded by 1151198.3.1262_15.peg.
Subsystem: Heparan sulfate degradation

- L-Glutamyl-tRNA(Glu) + H+ + NADPH => L-Glutamate 1-semialdehyde + NADP+ + tRNA (Glu) in the cytosol. glutamyl-tRNA reductase (EC 1.2.1.70), no gene assigned.
- ATP + L-glutamate + tRNA (Glu) => AMP + L-Glutamyl-tRNA(Glu) + Diphosphate in the cytosol. Glutamyl-tRNA synthetase (EC 6.1.1.17), encoded by Q9Q_RS16960.
Subsystem: tRNA Charging

- GTP + H2O => 7,8-dihydroneopterin 3-triphosphate(4-) + Formate + H+ in the cytosol. GTP Cyclohydrolase I (EC 3.5.4.16), encoded by 1151198.3.2771_1.peg.
Subsystem: Tetrahydrobiopterin metabolism

- CO2 + H2O <=> H+ + Bicarbonate in the cytosol. Carboxylic Acid Dissociation (EC 4.2.1.1), no gene assigned.
Subsystem: Miscellaneous

- H2O + selenomethionine <=> 2-Oxobutanoate + Methaneselenol + Ammonium in the cytosol. Cystathionine Gamma-Lyase (EC 4.4.1.1), encoded by 1151198.3.863.peg.
- ATP + H2O + Selenide => AMP + phosphate + Selenophosphate in the cytosol. Selenophosphate Synthase (EC 2.7.9.3), encoded by Q9Q_RS12620.
Subsystem: Selenoamino acid metabolism

- H2O + Isochorismate => 2,3-Dihydro-2,3-dihydroxybenzoate + Pyruvate in the cytosol. isochorismatase (EC 3.3.2.1), encoded by Q9Q_RS15460.
Subsystem: Biosynthesis of siderophore group nonribosomal peptides

- H+ + Oxaloacetate => CO2 + Pyruvate in the cytosol. Oxaloacetate Decarboxylase (EC 1.1.1.38, 1.1.1.40, 4.1.1.-, 4.1.1.3), encoded by Q9Q_RS17280 or Q9Q_RS17240 or Q9Q_RS17245 or Q9Q_RS17285.
- ATP + D-glycerate => 3-Phospho-D-glycerate + ADP + H+ in the cytosol. ATP:(R)-Glycerate 3-Phosphotransferase Ec:2.7.1.31, encoded by Q9Q_RS12260.
Subsystem: Unassigned

- H2O + Diphosphate => H+ + 2 phosphate in the cytosol. Inorganic Diphosphatase (EC 3.6.1.1), encoded by Q9Q_RS05985.
Subsystem: Oxidative phosphorylation

- ATP + Lipoate <=> lipoyl-AMP(1-) + Diphosphate in the cytosol. RE1944 (EC 2.3.1.65), encoded by Q9Q_RS09065 or Q9Q_RS11800.
Subsystem: Lipoate metabolism

- dTDP-4-dehydro-6-deoxy-L-mannose(2-) + H+ + NADPH <=> dTDP-L-rhamnose + NADP+ in the cytosol. dTDP-4-dehydrorhamnose reductase, reversible (EC 1.1.1.133), encoded by Q9Q_RS13770.
Subsystem: Lipopolysaccharide biosynthesis

- H2O + Peptide-L-methionine + Oxidized thioredoxin <=> Peptide-L-methionine (R)-S-oxide + Reduced thioredoxin in the cytosol. Peptide-methionine thioredoxin-disulfide S-oxidoreductase, encoded by Q9Q_RS15785.
Subsystem: Others

- H+ + NADPH + Oxidized thioredoxin <=> NADP+ + Reduced thioredoxin in the cytosol. Thioredoxin reductase (EC 1.8.1.9), encoded by Q9Q_RS04995 or Q9Q_RS14295.
Subsystem: Sulfur metabolism